# De Novo Triacylglycerol Biosynthesis TG(14:0/18:2(9Z,12Z)/24:0) (SMP0088138, PW089157)

Organism: Rattus norvegicus
Category: Metabolite Pathway / Metabolic
Propagated by homology from SMP0016605

## Summary
A triglyceride (TG, triacylglycerol, TAG, or triacylglyceride) is an ester derived from glycerol and three fatty acids. Triglycerides are the main constituents of body fat in humans and other animals, as well as vegetable fat. They are also present in the blood to enable the bidirectional transference of adipose fat and blood glucose from the liver, and are a major component of human skin oils (Wikipedia). De novo biosynthesis of triglycerides is also known as the phosphatidic acid pathway, and it is mainly associated with the liver and adipose tissue. All membrane-localized enzymes are coloured dark green in the image. First, dihydroxyacetone phosphate (or glycerone phosphate) from glycolysis is used by the cytosolic enzyme glycerol-3-phosphate dehydrogenase [NAD(+)] to synthesize sn-glycerol 3-phosphate. Second, the mitochondrial outer membrane enzyme glycerol-3-phosphate acyltransferase esterifies an acyl-group to the sn-1 position of sn-glycerol 3-phosphate to form 1-acyl-sn-glycerol 3-phosphate (lysophosphatidic acid or LPA). The next three steps are localized to the endoplasmic reticulum membrane. The enzyme 1-acyl-sn-glycerol-3-phosphate acyltransferase converts LPA into phosphatidic acid (1,2-diacyl-sn-glycerol 3-phosphate) by esterifying an acyl-group to the sn-2 position of the glycerol backbone. Next, magnesium-dependent phosphatidate phosphatase catalyzes the conversion of phosphatidic acid into diacylglycerol. Last, the enzyme diacylglycerol O-acyltransferase synthesizes triacylglycerol from diacylglycerol and a fatty acyl-CoA.

## Reactions and transport
1. NADH + Dihydroxyacetone phosphate + Hydrogen Ion => NAD + Glycerol 3-phosphate; catalysed by Glycerol-3-phosphate dehydrogenase [NAD(+)], cytoplasmic (Gpd1l)
2. Tetradecanoyl-CoA + Glycerol 3-phosphate => Coenzyme A + LPA(14:0/0:0); catalysed by Glycerol-3-phosphate acyltransferase 2, mitochondrial (Gpat2)
3. Transport: LPA(14:0/0:0) [Mitochondrial Outer Membrane] => LPA(14:0/0:0) [Endoplasmic Reticulum Membrane]
4. Linoleoyl-CoA + LPA(14:0/0:0) => Coenzyme A + PA(14:0/18:2(9Z,12Z)); catalysed by 1-acylglycerol-3-phosphate O-acyltransferase 1
5. Water + PA(14:0/18:2(9Z,12Z)) => DG(14:0/18:2(9Z,12Z)/0:0) + Phosphate; catalysed by Lipin 2
6. Tetracosanoyl-CoA + DG(14:0/18:2(9Z,12Z)/0:0) => Coenzyme A + TG(14:0/18:2(9Z,12Z)/24:0); catalysed by Diacylglycerol O-acyltransferase (Dgat1)

## Linked pathways
Glycolysis via Dihydroxyacetone phosphate

## Proteins
Glycerol-3-phosphate dehydrogenase [NAD(+)] (Gpd1l, D3ZAP9); Glycerol-3-phosphate acyltransferase 2, mitochondrial (Gpat2, D3ZI76); 1-acylglycerol-3-phosphate O-acyltransferase 1; Lipin 2; Diacylglycerol O-acyltransferase 1 (Dgat1, Q9ERM3)

## Metabolites
Coenzyme A; DG(14:0/18:2(9Z,12Z)/0:0); Dihydroxyacetone phosphate; Glycerol 3-phosphate; Hydrogen Ion; LPA(14:0/0:0); Linoleoyl-CoA; NAD; NADH; PA(14:0/18:2(9Z,12Z)); Phosphate; TG(14:0/18:2(9Z,12Z)/24:0); Tetracosanoyl-CoA; Tetradecanoyl-CoA; Water

## References
PMID 15057822, PMID 22673903